myb71 (jotech/gapseq): L-phenylalanine degradation VI (Stickland reaction)
Organism: an organism or community that the file does not name
14 reactions and 15 genes.

reaction | equation | compartment | EC | gene rule | PMID
rxn40746_c0: 3-(aryl)acrylate reductase | (E)-Cinnamate + ETF-Reduced → H+ + ETF-Oxidized + Phenylpropanoate | cytosol | 1.3.8.15 | MYb71_1_1646 or MYb71_1_33 or MYb71_1_936 or MYb71_2_1232 or MYb71_2_1632 or MYb71_2_2103 or MYb71_2_773 | -
rxn45361_c0: 3-(aryl)acrylate reductase | ETF-Reduced + (2E)-3-(1H-indol-3-yl)prop-2-enoate → H+ + ETF-Oxidized + 3-(1H-indol-3-yl)propanoate | cytosol | 1.3.8.15 | MYb71_1_1646 or MYb71_1_33 or MYb71_1_936 or MYb71_2_1232 or MYb71_2_1632 or MYb71_2_2103 or MYb71_2_773 | -
rxn46031_c0: 3-(aryl)acrylate reductase | 4-Coumarate + ETF-Reduced → H+ + ETF-Oxidized + Phloretate | cytosol | 1.3.8.15 | MYb71_1_1646 or MYb71_1_33 or MYb71_1_936 or MYb71_2_1232 or MYb71_2_1632 or MYb71_2_2103 or MYb71_2_773 | -
rxn00260_c0: L-Aspartate:2-oxoglutarate aminotransferase | 2-Oxoglutarate + L-Aspartate ⇌ L-Glutamate + Oxaloacetate | cytosol | 2.6.1.1, 2.6.1.57, 2.6.1.27 | MYb71_1_1817 or MYb71_1_2436 or MYb71_2_1224 or MYb71_2_1397 or MYb71_2_759 or MYb71_3_143 or MYb71_3_69 | -
rxn00483_c0: L-Tryptophan:2-oxoglutarate aminotransferase | 2-Oxoglutarate + L-Tryptophan ⇌ L-Glutamate + Indolepyruvate | cytosol | 2.6.1.1, 2.6.1.57, 2.6.1.27 | MYb71_1_1817 or MYb71_1_2436 or MYb71_2_1224 or MYb71_2_1397 or MYb71_2_759 or MYb71_3_143 or MYb71_3_69 | -
rxn00493_c0: L-Phenylalanine:2-oxoglutarate aminotransferase | 2-Oxoglutarate + L-Phenylalanine ⇌ L-Glutamate + Phenylpyruvate | cytosol | 2.6.1.1, 2.6.1.57, 2.6.1.27 | MYb71_1_1817 or MYb71_1_2436 or MYb71_2_1224 or MYb71_2_1397 or MYb71_2_759 or MYb71_3_143 or MYb71_3_69 | -
rxn00527_c0: L-Tyrosine:2-oxoglutarate aminotransferase | 2-Oxoglutarate + L-Tyrosine ⇌ L-Glutamate + p-hydroxyphenylpyruvate | cytosol | 2.6.1.1, 2.6.1.57, 2.6.1.27 | MYb71_1_1817 or MYb71_1_2436 or MYb71_2_1224 or MYb71_2_1397 or MYb71_2_759 or MYb71_3_143 or MYb71_3_69 | -
rxn00647_c0: L-Cysteine:2-oxoglutarate aminotransferase | 2-Oxoglutarate + L-Cysteine ⇌ L-Glutamate + Mercaptopyruvate | cytosol | 2.6.1.1, 2.6.1.57, 2.6.1.27 | MYb71_1_1817 or MYb71_1_2436 or MYb71_2_1224 or MYb71_2_1397 or MYb71_2_2145 or MYb71_2_759 or MYb71_3_143 or MYb71_3_69 | -
rxn01757_c0: L-Cysteate:2-oxoglutarate aminotransferase | 2-Oxoglutarate + L-Cysteate ⇌ L-Glutamate + 3-Sulfopyruvate | cytosol | 2.6.1.1, 2.6.1.57, 2.6.1.27 | MYb71_1_1817 or MYb71_1_2436 or MYb71_2_1224 or MYb71_2_1397 or MYb71_2_759 or MYb71_3_143 or MYb71_3_69 | -
rxn01906_c0: 3-Sulfino-L-alanine:2-oxoglutarate aminotransferase | 2-Oxoglutarate + 3-Sulfinoalanine ⇌ L-Glutamate + 3-Sulfinopyruvate | cytosol | 2.6.1.1, 2.6.1.57, 2.6.1.27 | MYb71_1_1817 or MYb71_1_2436 or MYb71_2_1224 or MYb71_2_1397 or MYb71_2_759 or MYb71_3_143 or MYb71_3_69 | -
rxn01947_c0: 5-Hydroxy-L-tryptophan:2-oxoglutarate aminotransferase | 2-Oxoglutarate + 5-Hydroxy-L-tryptophan ⇌ L-Glutamate + 5-Hydroxyindolepyruvate | cytosol | 2.6.1.1, 2.6.1.57, 2.6.1.27 | MYb71_1_1817 or MYb71_1_2436 or MYb71_2_1224 or MYb71_2_1397 or MYb71_2_759 or MYb71_3_143 or MYb71_3_69 | -
rxn05108_c0: 2-keto-4-methylthiobutyrate transamination | L-Glutamate + 4-methylthio 2-oxobutyrate ⇌ 2-Oxoglutarate + L-Methionine | cytosol | 2.6.1.1, 2.6.1.57, 2.6.1.27 | MYb71_1_1817 or MYb71_1_2436 or MYb71_2_1224 or MYb71_2_1397 or MYb71_2_759 or MYb71_3_143 or MYb71_3_69 | -
rxn15507_c0: L-erythro-4-Hydroxyglutamate:2-oxoglutarate aminotransferase | 2-Oxoglutarate + (2S,4R)-2-amino-4-hydroxypentanedioate ⇌ L-Glutamate + (2R)-2-hydroxy-4-oxopentanedioate | cytosol | 2.6.1.1, 2.6.1.57, 2.6.1.27 | MYb71_1_1817 or MYb71_1_2436 or MYb71_2_1224 or MYb71_2_1397 or MYb71_2_759 or MYb71_3_143 or MYb71_3_69 | -
rxn01270_c0: L-arogenate:2-oxoglutarate aminotransferase | Oxaloacetate + Pretyrosine ⇌ L-Aspartate + Prephenate | cytosol | 2.6.1.1, 2.6.1.57, 2.6.1.27 | MYb71_1_1817 or MYb71_1_2436 or MYb71_2_1224 or MYb71_2_1397 or MYb71_2_759 or MYb71_3_143 or MYb71_3_69 | -